xyloglucan degradation II (exoglucanase) in an organism or community that the file does not name
Subsystem of Generated from BioCyc Pathway/Genome Database (bernardnguyen/RetSynth), a genome-scale metabolic model of an organism or community that the file does not name. It holds 15 reactions and 4 genes.

1. RXN-12400-CPD-13378/WATER//CPD-13375/ALPHA-D-GALACTOSE.45., EC 3.2.1.23
   XLLG xyloglucan oligosaccharide + 2 H2O -> XXXG xyloglucan oligosaccharide + 2 alpha-D-galactose  (CCO-CYTOSOL)
   Genes: (G-14465) or (G-14464)

2. 3.2.1.120-RXN-CPD-13375/WATER//CPD0-1202/ALPHA-GLUCOSE.41. (_3.2.1.120-RXN-CPD-13375/WATER//CPD0-1202/ALPHA-GLUCOSE.41.)
   XXXG xyloglucan oligosaccharide + 3 H2O -> 3 isoprimeverose + alpha-D-glucopyranose  (CCO-CYTOSOL)

3. RXN-12402-CPD0-1202/WATER//ALPHA-GLUCOSE/XYLOSE.38., EC 3.2.1.177
   isoprimeverose + H2O -> alpha-D-glucopyranose + alpha-D-xylopyranose  (CCO-CYTOSOL)
   Genes: (b3656) or (SSO3022)

4. RXN-12402-CPD0-1202/WATER//GLC/XYLOSE.28., EC 3.2.1.177
   isoprimeverose + H2O -> beta-D-glucopyranose + alpha-D-xylopyranose  (CCO-CYTOSOL)
   Genes: (b3656) or (SSO3022)

5. isoprimeverose alpha-xylosidase (RXN-12402), EC 3.2.1.177
   isoprimeverose + H2O -> D-glucopyranose + alpha-D-xylopyranose  (CCO-CYTOSOL)
   Genes: (b3656) or (SSO3022)

6. 3.2.1.120-RXN-CPD-13375/WATER//CPD0-1202/GLC.31. (_3.2.1.120-RXN-CPD-13375/WATER//CPD0-1202/GLC.31.)
   XXXG xyloglucan oligosaccharide + 3 H2O -> 3 isoprimeverose + beta-D-glucopyranose  (CCO-CYTOSOL)

7. 3.2.1.120-RXN (_3.2.1.120-RXN)
   XXXG xyloglucan oligosaccharide + 3 H2O -> 3 isoprimeverose + D-glucopyranose  (CCO-CYTOSOL)

8. RXN-12400-CPD-13378/WATER//CPD-13375/GALACTOSE.37., EC 3.2.1.23
   XLLG xyloglucan oligosaccharide + 2 H2O -> XXXG xyloglucan oligosaccharide + 2 beta-D-galactose  (CCO-CYTOSOL)
   Genes: (G-14465) or (G-14464)

9. xyloglucan XLLG oligosaccharide beta-galactosidase (RXN-12400), EC 3.2.1.23
   XLLG xyloglucan oligosaccharide + 2 H2O -> XXXG xyloglucan oligosaccharide + 2 Galactose  (CCO-CYTOSOL)
   Genes: (G-14465) or (G-14464)

10. RXN-12399-CPD-13377/WATER//CPD-13375/ALPHA-D-GALACTOSE.45., EC 3.2.1.23
   XLXG xyloglucan oligosaccharide + H2O -> XXXG xyloglucan oligosaccharide + alpha-D-galactose  (CCO-CYTOSOL)
   Genes: (G-14465) or (G-14464)

11. RXN-12399-CPD-13377/WATER//CPD-13375/GALACTOSE.37., EC 3.2.1.23
   XLXG xyloglucan oligosaccharide + H2O -> XXXG xyloglucan oligosaccharide + beta-D-galactose  (CCO-CYTOSOL)
   Genes: (G-14465) or (G-14464)

12. xyloglucan XLXG oligosaccharide beta-galactosidase (RXN-12399), EC 3.2.1.23
   XLXG xyloglucan oligosaccharide + H2O -> XXXG xyloglucan oligosaccharide + Galactose  (CCO-CYTOSOL)
   Genes: (G-14465) or (G-14464)

13. RXN-12398-CPD-13376/WATER//CPD-13375/ALPHA-D-GALACTOSE.45., EC 3.2.1.23
   XXLG xyloglucan oligosaccharide + H2O -> XXXG xyloglucan oligosaccharide + alpha-D-galactose  (CCO-CYTOSOL)
   Genes: (G-14465) or (G-14464)

14. RXN-12398-CPD-13376/WATER//CPD-13375/GALACTOSE.37., EC 3.2.1.23
   XXLG xyloglucan oligosaccharide + H2O -> XXXG xyloglucan oligosaccharide + beta-D-galactose  (CCO-CYTOSOL)
   Genes: (G-14465) or (G-14464)

15. xyloglucan XXLG oligosaccharide beta-galactosidase (RXN-12398), EC 3.2.1.23
   XXLG xyloglucan oligosaccharide + H2O -> XXXG xyloglucan oligosaccharide + Galactose  (CCO-CYTOSOL)
   Genes: (G-14465) or (G-14464)

Genes: G-14465, G-14464, b3656, SSO3022